Cardiolipin Biosynthesis CL(14:0/14:0/22:5(4Z,7Z,10Z,13Z,16Z)/18:4(6Z,9Z,12Z,15Z)) (SMP0273489)

Organism: Mus musculus
Category: Metabolite Pathway / Metabolic

Summary
Cardiolipin (CL) is an important component of the inner mitochondrial membrane where it constitutes about 20% of the total lipid composition. It is essential for the optimal function of numerous enzymes that are involved in mitochondrial energy metabolism (Wikipedia). Cardiolipin biosynthesis occurs mainly in the mitochondria, but there also exists an alternative synthesis route for CDP-diacylglycerol that takes place in the endoplasmic reticulum. This second route may supplement this pathway. All membrane-localized enzymes are coloured dark green in the image. First, dihydroxyacetone phosphate (or glycerone phosphate) from glycolysis is used by the cytosolic enzyme glycerol-3-phosphate dehydrogenase [NAD(+)] to synthesize sn-glycerol 3-phosphate. Second, the mitochondrial outer membrane enzyme glycerol-3-phosphate acyltransferase esterifies an acyl-group to the sn-1 position of sn-glycerol 3-phosphate to form 1-acyl-sn-glycerol 3-phosphate (lysophosphatidic acid or LPA). Third, the enzyme 1-acyl-sn-glycerol-3-phosphate acyltransferase converts LPA into phosphatidic acid (PA or 1,2-diacyl-sn-glycerol 3-phosphate) by esterifying an acyl-group to the sn-2 position of the glycerol backbone. PA is then transferred to the inner mitochondrial membrane to continue cardiolipin synthesis. Fourth, magnesium-dependent phosphatidate cytidylyltransferase catalyzes the conversion of PA into CDP-diacylglycerol. Fifth, CDP-diacylglycerol--glycerol-3-phosphate 3-phosphatidyltransferase synthesizes phosphatidylglycerophosphate (PGP). Sixth, phosphatidylglycerophosphatase and protein-tyrosine phosphatase dephosphorylates PGP to form phosphatidylglycerol (PG). Last, cardiolipin synthase catalyzes the synthesis of cardiolipin by transferring a phosphatidyl group from a second CDP-diacylglycerol to PG. It requires a divalent metal cation cofactor.

References
PMID 3027100, PMID 3755721, PMID 3015943, PMID 1721057, PMID 16682971, PMID 16141072